One subsystem of 360115.5 (emmamglass/PATHGENN), a genome-scale metabolic model of Coxiella burnetii RSA 331: 14 reactions and 11 genes.
The model file names no subsystems; reactions are grouped by the subsystem or pathway that their identifiers have in BiGG, VMH, KEGG or MetaCyc, so a group may be only a fragment of its pathway.
The model names genes by KEGG entries, such as cbu:CBU_1997. These are probably homologs, not this organism's own genes.

1. 10-Formyltetrahydrofolate:L-methionyl-tRNA N-formyltransferase, EC 2.1.2.9
   10-Formyltetrahydrofolate + L-Methionyl-tRNA <=> N-Formylmethionyl-tRNA + H+ + Tetrahydrofolate  (cytosol)
   Genes: cbu:CBU_1997 or ean:Eab7_1776 or eat:EAT1b_2867

2. 5,6,7,8-Tetrahydrofolate:Nadp+ Oxidoreductase, EC 1.5.1.3
   Folate + 2 NADPH + 2 H+ <=> 2 NADP + Tetrahydrofolate  (cytosol)
   Genes: this:HZT40_08735 or cbu:CBU_1993

3. 5,6,7,8-tetrahydrofolate:NADP+ oxidoreductase, EC 1.5.1.3
   NADP + Tetrahydrofolate <=> NADPH + H+ + Dihydrofolate  (cytosol)
   Genes: this:HZT40_08735 or cbu:CBU_1993

4. Dihydrofolate:NAD+ oxidoreductase, EC 1.5.1.3
   Dihydrofolate + NAD <=> NADH + H+ + Folate  (cytosol)
   Genes: this:HZT40_08735 or cbu:CBU_1993

5. 5,6,7,8-Tetrahydrofolate:NAD+ oxidoreductase, EC 1.5.1.3
   2 NAD + Tetrahydrofolate <=> 2 NADH + 2 H+ + Folate  (cytosol)
   Genes: this:HZT40_08735 or cbu:CBU_1993

6. Dihydrofolate:NADP+ oxidoreductase, EC 1.5.1.3
   NADP + Dihydrofolate <=> NADPH + H+ + Folate  (cytosol)
   Genes: this:HZT40_08735 or cbu:CBU_1993

7. 5,6,7,8-Tetrahydrofolate:NAD+ oxidoreductase, EC 1.5.1.3
   NADH + H+ + Dihydrofolate <=> NAD + Tetrahydrofolate  (cytosol)
   Genes: this:HZT40_08735 or cbu:CBU_1993

8. N2-Formyl-N1-(5-phospho-D-ribosyl)glycinamide formyltransferase, EC 2.1.2.2
   N-Formyl-GAR + 2 H+ + Tetrahydrofolate <=> H2O + 5-10-Methenyltetrahydrofolate + GAR  (cytosol)
   Genes: cbs:COXBURSA331_A1929

9. Methenyltetrahydrofolate Cyclohydrolase, EC 3.5.4.9
   H+ + 10-Formyltetrahydrofolate <=> H2O + 5-10-Methenyltetrahydrofolate  (cytosol)
   Genes: cbu:CBU_0312

10. Methylenetetrahydrofolate Dehydrogenase (Nadp+), EC 1.5.1.5
   NADPH + 5-10-Methenyltetrahydrofolate <=> NADP + 5-10-Methylenetetrahydrofolate  (cytosol)
   Genes: cbu:CBU_0312

11. 5-Methyltetrahydrofolate:Nad+ Oxidoreductase, EC 1.5.1.20
   NADH + H+ + 5-10-Methylenetetrahydrofolate <=> 5-Methyltetrahydrofolate + NAD  (cytosol)
   Genes: cbu:CBU_2047

12. 5,10-methylenetetrahydrofolate reductase (FADH)-(NADP), EC 1.5.1.20
   NADPH + H+ + 5-10-Methylenetetrahydrofolate <=> NADP + 5-Methyltetrahydrofolate  (cytosol)
   Genes: cbu:CBU_2047

13. 5-Formyltetrahydrofolate Cyclo-Ligase, EC 6.3.3.2
   5-Formyltetrahydrofolate + ATP => 5-10-Methenyltetrahydrofolate + ADP + Phosphate  (cytosol)
   Genes: cbs:COXBURSA331_A0129

14. RXN-6321, EC 2.1.2.10
   H+ + 5-Formyltetrahydrofolate => H2O + 5-10-Methenyltetrahydrofolate  (cytosol)
   Genes: nmv:NITMOv2_0944 or cbs:COXBURSA331_A1904

Genes: cbu:CBU_1997, ean:Eab7_1776, eat:EAT1b_2867, this:HZT40_08735, cbu:CBU_1993, cbs:COXBURSA331_A0129, nmv:NITMOv2_0944, cbs:COXBURSA331_A1904, cbs:COXBURSA331_A1929, cbu:CBU_2047, cbu:CBU_0312

Subsystem: One carbon pool by folate